One subsystem of iAbaylyiv4 (desmondlun/MOST), a genome-scale metabolic model of Acinetobacter baylyi ADP1: 3 reactions and 3 genes.
The model file names no subsystems; reactions are grouped by the subsystem or pathway that their identifiers have in BiGG, VMH, KEGG or MetaCyc, so a group may be only a fragment of its pathway.

1. nicotinate-nucleotide pyrophosphorylase (carboxylating)
   quinolinate + prpp → nicotinate nucleotide + pyrophosphate + co2  (cytosol)
   Genes: nadC

2. nicotinate-nucleotide adenylyltransferase
   nicotinate nucleotide + atp → pyrophosphate + deamido-nad  (cytosol)
   Genes: ACIAD_RS11850

3. nad(+) synthase (glutamine-hydrolysing)
   l-glutamine + deamido-nad + h2o + atp ⇌ amp + l-glutamate + pyrophosphate + nad  (cytosol)
   Genes: ACIAD_RS13020

Subsystem: NAD de novo biosynthesis II (from tryptophan)